Pathway: Phosphotransferase system (PTS) - Magnetospirillum gryphiswaldense MSR-1 v2
KEGG pathway mgy02060
Organism: Magnetospirillum gryphiswaldense MSR-1 v2 (Prokaryotes > Bacteria > Alphaproteobacteria > Magnetospirillum)
The steps and any description are KEGG's general ones. This genome's genes are matched to them by orthology.
Only part of this genome's gene assignments is listed here.
Class: Environmental Information Processing > Membrane transport

Interactions and regulation (reference wiring, genes placed by orthology):
- ptsI activates ptsH by phosphorylation.
- Nitrogen is linked to ptsN (relation type not given).

Genes:
- ptsH (MGMSRv2__1787): phosphocarrier protein HPr [K02784]
- ptsN (MGMSRv2__4140): nitrogen PTS system EIIA component [K02806; EC 2.7.1.-]
- ptsI (MGMSRv2__1788): phosphoenolpyruvate-protein phosphotransferase (PTS system enzyme I) [K08483; EC 2.7.3.9]
- ptsP (MGMSRv2__3806): phosphotransferase system, enzyme I, PtsP [K08484; EC 2.7.3.9]
